Valine, leucine, and isoleucine metabolism in Escherichia coli KTE157
Subsystem of AGORA2 Escherichia coli KTE157, a genome-scale metabolic model of Escherichia coli KTE157, version 2.01. It holds 33 reactions and 38 genes.

- 2 isobutyryl-CoA(4-) + O2 => 2 2-Methylprop-2-enoyl-CoA + 2 H2O in the cytosol. acyl-CoA dehydrogenase (Isobutiryl-CoA) (EC 1.3.8.1), encoded by WKC_RS23080.
- L-2-aminoadipate(1-) + 3 ATP + L-cysteine + H2O + L-valine <=> 3 AMP + delta(L-2-Aminoadipyl)-L-cysteinyl-D-valine + 3 H+ + 3 Diphosphate in the cytosol. L-2-aminohexanedioate:L-cysteine:L-valine ligase (AMP-forming, valine-inverting), encoded by WP_000593255.1.
- L-leucine <=> (3R)-beta-Leucine in the cytosol. (2S)-alpha-Leucine 2,3-aminomutase, encoded by WKC_RS12815 or WP_001298341.1.
- (R)-2,3-Dihydroxy-3-methylbutanoate => 3-methyl-2-oxobutanoate + H2O in the cytosol. dihydroxy-acid dehydratase (2,3-dihydroxy-3-methylbutanoate) (EC 4.2.1.9), encoded by 1169394.3.3932.peg.
- 3-Carboxy-3-hydroxy-4-methylpentanoate + CoA + H+ <=> 3-methyl-2-oxobutanoate + Acetyl-CoA + H2O in the cytosol. 3-methyl-2-oxobutanoate synthase (EC 2.3.3.13, 4.1.3.12), encoded by 1169394.3.4800.peg.
- 2-Oxoglutarate + L-valine <=> 3-methyl-2-oxobutanoate + L-glutamate in the cytosol. Valine Transaminase (EC 2.6.1.42, 2.6.1.6), encoded by 1169394.3.3931_18.peg.
- Pyruvate + L-valine <=> 3-methyl-2-oxobutanoate + L-alanine in the cytosol. Valine-pyruvate aminotransferase, reversible (EC 2.6.1.66), encoded by 1169394.3.3740.peg.
- 2-Oxoglutarate + L-isoleucine <=> 3-methyl-2-oxopentanoate + L-glutamate in the cytosol. Isoleucine Transaminase (EC 2.6.1.42), encoded by 1169394.3.3931_18.peg.
- 3-methyl-2-oxopentanoate + CoA + NAD+ => 2-methylbutanoyl-CoA(4-) + CO2 + NADH in the cytosol. 2-oxoisovalerate dehydrogenase (acylating; 3-methyl-2-oxopentanoate) (EC 1.2.1.25), no gene assigned.
- 2 2-methylbutanoyl-CoA(4-) + O2 => 2 2-methylcrotonoyl-CoA(4-) + 2 H2O in the cytosol. (S)-2-methylbutanoyl-CoA:oxygen 2,3-oxidoreductase (EC 1.3.8.1), encoded by WKC_RS23080.
- 2-Oxoglutarate + L-leucine <=> 4-methyl-2-oxopentanoate + L-glutamate in the cytosol. Leucine Transaminase (EC 2.6.1.42, 2.6.1.6, 2.6.1.67), encoded by 1169394.3.3931_18.peg.
- 4-methyl-2-oxopentanoate + CoA + NAD+ <=> CO2 + Isovaleryl-CoA + NADH in the cytosol. 2-oxoisovalerate dehydrogenase (acylating; 4-methyl-2-oxopentaoate) (EC 1.2.1.25), no gene assigned.
- 3-hydroxy-2-methylpropanoate + NAD+ => 2-methyl-3-oxopropanoate + H+ + NADH in the cytosol. 3 hydroxyisobutyrate dehydrogenase (EC 1.1.1.31), encoded by WKC_RS12460 or WKC_RS04780.
- D-erythro-3-Methylmalate + NAD+ => 2-Oxobutanoate + CO2 + NADH in the cytosol. (2R,3S)-3-methylmalate:NAD+ oxidoreductase, encoded by 1169394.3.4799.peg.
- 2-Oxobutanoate + Hydroxy ethyl Thiamin diphosphate <=> (S)-2-Aceto-2-hydroxybutanoate + Thiamine diphosphate in the cytosol. (S)-2-Aceto-2-hydroxybutanoate pyruvate-lyase (carboxylating) (EC 2.2.1.6), encoded by 1169394.3.3846_7.peg or 1169394.3.3847_6.peg or 1169394.3.3929_6.peg or 1169394.3.3930_7.peg or 1169394.3.4804_6.peg or 1169394.3.4805_7.peg.
- (S)-2-Aceto-2-hydroxybutanoate <=> (R)-3-Hydroxy-3-methyl-2-oxopentanoate in the cytosol. (S)-2-Aceto-2-hydroxybutanoate isomerase (EC 1.1.1.86, 5.4.99.3), encoded by (WKC_RS05240 or WP_001296589.1) or (WP_001296589.1 or WKC_RS05240).
- (R)-2,3-Dihydroxy-3-methylpentanoate + NADP+ <=> (R)-3-Hydroxy-3-methyl-2-oxopentanoate + H+ + NADPH in the cytosol. (R)-2,3-Dihydroxy-3-methylpentanoate:NADP+ oxidoreductase (EC 1.1.1.86), encoded by (WP_001296589.1 or WKC_RS05240) or (WP_001296589.1 or WKC_RS05240).
- (S)-2-Aceto-2-hydroxybutanoate + H+ + NADPH <=> (R)-2,3-Dihydroxy-3-methylpentanoate + NADP+ in the cytosol. ketol-acid reductoisomerase (2-Acetolactate) (EC 1.1.1.86), encoded by 1169394.3.3935.peg.
- (R)-2,3-Dihydroxy-3-methylpentanoate => 3-methyl-2-oxopentanoate + H2O in the cytosol. Dihydroxy-acid dehydratase (2,3-dihydroxy-3-methylpentanoate) (EC 4.2.1.9), encoded by 1169394.3.3932.peg.
- H+ + Pyruvate + Thiamine diphosphate => CO2 + Hydroxy ethyl Thiamin diphosphate in the cytosol. pyruvatethiamin diphosphate acetaldehydetransferase (EC 2.2.1.6), encoded by ((WKC_RS01115 or WKC_RS05265 or WKC_RS05685 or WP_001252744.1) and (WKC_RS01120 or WKC_RS05680 or WKC_RS05270)) or (WP_000003820.1 or WKC_RS23715) or WP_000168476.1.
- (S)-2-Acetolactate + Thiamine diphosphate <=> Hydroxy ethyl Thiamin diphosphate + Pyruvate in the cytosol. 2-Acetolactate pyruvate-lyase (carboxylating) (EC 2.2.1.6), encoded by 1169394.3.3846_7.peg or 1169394.3.3847_6.peg or 1169394.3.3929_6.peg or 1169394.3.3930_7.peg or 1169394.3.4804_6.peg or 1169394.3.4805_7.peg.
- H+ + 2 Pyruvate => (S)-2-Acetolactate + CO2 in the cytosol. acetolactate synthase (EC 2.2.1.6), encoded by WP_000168476.1.
- (S)-2-Acetolactate <=> 2-Oxo-3-hydroxyisovalerate in the cytosol. (S)-2-Acetolactate isomerase (EC 5.4.99.3, 1.1.1.86), encoded by 1169394.3.3935.peg.
- (R)-2,3-Dihydroxy-3-methylbutanoate + NADP+ <=> 2-Oxo-3-hydroxyisovalerate + H+ + NADPH in the cytosol. ketol-acid reductoisomerase (2,3-dihydroxy-3-methylbutanoate) (EC 1.1.1.86), encoded by 1169394.3.3935.peg.
- (R)-2,3-Dihydroxy-3-methylbutanoate + NADP+ <=> (S)-2-Acetolactate + H+ + NADPH in the cytosol. ketol-acid reductoisomerase (2,3-dihydroxy-3-methylbutanoate) (EC 1.1.1.86), encoded by 1169394.3.3935.peg.
- S-Acetyldihydrolipoamide + Thiamine diphosphate => Hydroxy ethyl Thiamin diphosphate + lipoamide in the cytosol. Lipoamide synthase (EC 1.2.4.1), encoded by WKC_RS23715 or WP_000003820.1.
- 3-Carboxy-2-hydroxy-4-methylpentanoate + NAD+ <=> 3-Carboxy-4-methyl-2-oxopentanoate + H+ + NADH in the cytosol. 3-isopropylmalate dehydrogenase (EC 1.1.1.85), encoded by 1169394.3.4799.peg.
- 3-Carboxy-4-methyl-2-oxopentanoate + H+ => 4-methyl-2-oxopentanoate + CO2 in the cytosol. 2-Oxo-4-methyl-3-carboxypentanoate decarboxylation (EC 1.1.1.85), no gene assigned.
- 3-Carboxy-2-hydroxy-4-methylpentanoate <=> 2-Isopropylmaleate + H2O in the cytosol. 3-isopropylmalate dehydratase (EC 4.2.1.33), encoded by 1169394.3.4797_16.peg or 1169394.3.4798_15.peg.
- 2-Isopropylmaleate + H2O <=> 3-Carboxy-3-hydroxy-4-methylpentanoate in the cytosol. 2-isopropylmalate hydratase (EC 4.2.1.33), encoded by 1169394.3.4797_16.peg or 1169394.3.4798_15.peg.
- 2-methylacetoacetyl-CoA(4-) + CoA => Acetyl-CoA + Propanoyl-CoA in the cytosol. 2-Methylacetyl-CoA thiolase (EC 2.3.1.16), encoded by WKC_RS12455 or WKC_RS04785 or WP_001774008.1 or WP_001540252.1.
- L-erythro-3-Methylmalyl-CoA <=> H2O + H+ + Mesaconyl-CoA in the cytosol. (2R,3S)-2-methylmalyl-CoA hydro-lyase (2-methylfumaryl-CoA-forming), encoded by WKC_RS12460 or WKC_RS04780.
- CoA + NAD+ + Propanal => H+ + NADH + Propanoyl-CoA in the cytosol. methylmalonate-semialdehyde dehydrogenase (propanol) (EC 1.2.1.27), encoded by WKC_RS22495 or WKC_RS14080.

Genes: WP_001296589.1, WKC_RS05240, 1169394.3.4800.peg, 1169394.3.3846_7.peg, 1169394.3.3847_6.peg, 1169394.3.3929_6.peg, 1169394.3.3930_7.peg, 1169394.3.4804_6.peg, 1169394.3.4805_7.peg, WP_000168476.1, WKC_RS01115, WKC_RS05265, WKC_RS05685, WP_001252744.1, WKC_RS01120, WKC_RS05680, WKC_RS05270, WP_000003820.1, WKC_RS23715, WKC_RS23080, WP_000593255.1, 1169394.3.3935.peg, WKC_RS12815, WP_001298341.1, 1169394.3.3932.peg, WKC_RS12460, WKC_RS04780, 1169394.3.3931_18.peg, 1169394.3.4799.peg, 1169394.3.4797_16.peg, 1169394.3.4798_15.peg, WKC_RS12455, WKC_RS04785, WP_001774008.1, WP_001540252.1, WKC_RS22495, WKC_RS14080, 1169394.3.3740.peg